Organism: Bos taurus
Category: Metabolite Pathway / Metabolic
Propagated by homology from SMP0019295

## Description
A triglyceride (TG, triacylglycerol, TAG, or triacylglyceride) is an ester derived from glycerol and three fatty acids. Triglycerides are the main constituents of body fat in humans and other animals, as well as vegetable fat. They are also present in the blood to enable the bidirectional transference of adipose fat and blood glucose from the liver, and are a major component of human skin oils. (Wikipedia) De novo biosynthesis of triglycerides is also known as the phosphatidic acid pathway, and it is mainly associated with the liver and adipose tissue. All membrane-localized enzymes are coloured dark green in the image. First, dihydroxyacetone phosphate (or glycerone phosphate) from glycolysis is used by the cytosolic enzyme glycerol-3-phosphate dehydrogenase [NAD(+)] to synthesize sn-glycerol 3-phosphate. Second, the mitochondrial outer membrane enzyme glycerol-3-phosphate acyltransferase esterifies an acyl-group to the sn-1 position of sn-glycerol 3-phosphate to form 1-acyl-sn-glycerol 3-phosphate (lysophosphatidic acid or LPA). The next three steps are localized to the endoplasmic reticulum membrane. The enzyme 1-acyl-sn-glycerol-3-phosphate acyltransferase converts LPA into phosphatidic acid (1,2-diacyl-sn-glycerol 3-phosphate) by esterifying an acyl-group to the sn-2 position of the glycerol backbone. Next, magnesium-dependent phosphatidate phosphatase catalyzes the conversion of phosphatidic acid into diacylglycerol. Last, the enzyme diacylglycerol O-acyltransferase synthesizes triacylglycerol from diacylglycerol and a fatty acyl-CoA.

## Proteins
Glycerol-3-phosphate dehydrogenase [NAD(+)], cytoplasmic (GPD1, Q5EA88)

## Metabolites
Adrenoyl-CoA; Coenzyme A; DG(20:0/22:4(7Z,10Z,13Z,16Z)/0:0); Dihydroxyacetone phosphate; Docosanoyl-CoA; Eicosanoyl-CoA; Glycerol 3-phosphate; Hydrogen Ion; LysoPA(20:0/0:0); NAD; NADH; PA(20:0/22:4(7Z,10Z,13Z,16Z)); Phosphate; TG(20:0/22:4(7Z,10Z,13Z,16Z)/22:0); Water

## Reactions among these elements
1. Dihydroxyacetone phosphate + NADH => Glycerol 3-phosphate + NAD; enzyme: Glycerol-3-phosphate dehydrogenase [NAD(+)], cytoplasmic (GPD1)
2. Eicosanoyl-CoA + Glycerol 3-phosphate => Coenzyme A + LysoPA(20:0/0:0); enzyme: Glycerol-3-phosphate acyltransferase (GNPAT)
3. LysoPA(20:0/0:0) + Adrenoyl-CoA => Coenzyme A + PA(20:0/22:4(7Z,10Z,13Z,16Z)); enzyme: 1-Acyl-sn-glycerol-3-phosphate acyltransferase (AGPAT1)
4. PA(20:0/22:4(7Z,10Z,13Z,16Z)) + Water => DG(20:0/22:4(7Z,10Z,13Z,16Z)/0:0) + Phosphate; enzyme: Phosphatidate phosphatase
5. DG(20:0/22:4(7Z,10Z,13Z,16Z)/0:0) + Docosanoyl-CoA => TG(20:0/22:4(7Z,10Z,13Z,16Z)/22:0) + Coenzyme A; enzyme: Diacylglycerol O-acyltransferase

## References
PMID 16305752, PMID 16276094, PMID 11860120, PMID 19393038, PMID 11827942, PMID 12077321

Pathway: De Novo Triacylglycerol Biosynthesis TG(20:0/22:4(7Z,10Z,13Z,16Z)/22:0) (SMP0152905, PW154574)